One subsystem of tarmodel019D (hongzhonglu/AlphaGEM), a genome-scale metabolic model of an organism or community that the file does not name: 11 reactions and 7 genes.
The model file names no subsystems; reactions are grouped by the subsystem or pathway that their identifiers have in BiGG, VMH, KEGG or MetaCyc, so a group may be only a fragment of its pathway.

1. adenosylcobinamide-phosphate synthase, EC 6.3.1.10
   adenosyl-cobyric acid + 1-Aminopropan-2-ol + ATP → Adenosyl cobinamide + ADP + H+ + Phosphate  (cytosol)
   Genes: 3_4373
   MetaNetX MNXR138015

2. adenosylcobinamide-phosphate synthase, EC 6.3.1.10
   adenosyl-cobyric acid + D-1-Aminopropan-2-ol O-phosphate + ATP → Adenosyl cobinamide phosphate + ADP + H+ + Phosphate  (cytosol)
   Genes: 3_4373
   Rhea 21899; KEGG R06529; MetaNetX MNXR95439

3. cobalt-precorrin-8X methylmutase, EC 5.4.99.60
   cobalt-precorrin 8 ⇌ Cobyrinic acid  (cytosol)
   Genes: 3_1147
   Rhea 16212; KEGG R05814; MetaNetX MNXR96840

4. Cob(II)yrinate a,c-diamide synthase (glutamine-hydrolysing), EC 6.3.5.11
   2 ATP + Cobyrinic acid + 2 L-Glutamine + H2O → 2 ADP + Cob(II)yrinate a,c diamide + 2 L-Glutamate + H+ + Diphosphate  (cytosol)
   Genes: 3_1161
   MetaNetX MNXR96985

5. cob(II)yrinic acid a,c-diamide reductase
   2 Cob(II)yrinate a,c diamide + NADH → 2 Cob(I)yrinate a,c diamide + H+ + NAD+  (cytosol)
   MetaNetX MNXR96983

6. 1,4-dihydroxy-6-naphthoate synthase
   Cyclic de-hypoxanthine futalosine → 1,4-Dihydroxy-6-naphthoate + D-Glyceraldehyde  (cytosol)
   Genes: 3_3896
   MetaNetX MNXR97411

7. futalosine hydrolase, EC 3.2.2.26
   futalosine + H2O → de-Hypoxanthine futalosine + Hypoxanthine  (cytosol)
   Genes: 2_1388
   Rhea 25907; KEGG R08587; MetaNetX MNXR99765

8. hydroxymethylpyrimidine kinase (CTP), EC 2.7.1.49
   4-Amino-5-hydroxymethyl-2-methylpyrimidine + CTP → 4-Amino-2-methyl-5-phosphomethylpyrimidine + CDP + H+  (cytosol)
   Genes: 3_3130
   MetaNetX MNXR100665

9. hydroxymethylpyrimidine kinase (UTP), EC 2.7.1.49
   4-Amino-5-hydroxymethyl-2-methylpyrimidine + UTP → 4-Amino-2-methyl-5-phosphomethylpyrimidine + H+ + UDP  (cytosol)
   Genes: 3_3130
   MetaNetX MNXR100666

10. hydroxymethylpyrimidine kinase (GTP), EC 2.7.1.49
   4-Amino-5-hydroxymethyl-2-methylpyrimidine + GTP → 4-Amino-2-methyl-5-phosphomethylpyrimidine + GDP + H+  (cytosol)
   Genes: 3_3130
   MetaNetX MNXR100667

11. sirohydrochlorin cobaltochelatase, EC 4.99.1.3
   Co2+ + dihydrosirohydrochlorin → cobalt-precorrin 2 + 3 H+  (cytosol)
   Genes: 3_1146
   MetaNetX MNXR97796

Subsystem: Vitamins and Cofactor Biosynthesis